A KEGG organism pathway
Organism: Streptomyces bingchenggensis (Prokaryotes > Bacteria > Actinomycetota > Streptomyces) (part 5 of 11)
Projected from a reference pathway through KEGG orthologs, so not all of it need apply to this organism.

## Reaction sequence 61 (genes listed for only part of it)
(7) From the product of step 4: Glutarate <=> Glutaryl-CoA. Reaction R13035. No gene is listed for this step.
(8) Glutaryl-CoA <=> Crotonoyl-CoA. Glutaryl-CoA + Electron-transferring flavoprotein <=> Crotonoyl-CoA + Reduced electron-transferring flavoprotein + CO2 (R02488, EC 1.3.8.6). Catalysed by glutaryl-CoA dehydrogenase: fadE31 (SBI_08260).
(9) Crotonoyl-CoA <=> (S)-3-Hydroxybutanoyl-CoA. Reaction R03026 (echA3, echA6, SBI_02642), as in step 26 of reaction sequence 2.
(10) (S)-3-Hydroxybutanoyl-CoA <=> Acetoacetyl-CoA. Reaction R01975 (SBI_02642), as in step 27 of reaction sequence 2.
(11) Acetoacetyl-CoA <=> Acetyl-CoA. Reaction R00238 (SBI_01085, SBI_01735, SBI_02643, SBI_03753, SBI_04550, SBI_07561, SBI_09838, SBI_03090, SBI_05536, SBI_08650), as in step 28 of reaction sequence 2.

## Reaction sequence 62 (genes listed for only part of it)
(1) L-Leucine <=> 4-Methyl-2-oxopentanoate. L-Leucine + 2-Oxoglutarate <=> 4-Methyl-2-oxopentanoate + L-Glutamate (R01090, EC 2.6.1.42). Catalysed by branched-chain amino acid aminotransferase: SBI_02425, SBI_03530.
(2) 4-Methyl-2-oxopentanoate + Enzyme N6-(lipoyl)lysine => [Dihydrolipoyllysine-residue (2-methylpropanoyl)transferase] S-(3-methylbutanoyl)dihydrolipoyllysine. 4-Methyl-2-oxopentanoate + Thiamin diphosphate <=> 3-Methyl-1-hydroxybutyl-ThPP + CO2 (R07601, EC 1.2.4.4). Catalysed by 2-oxoisovalerate dehydrogenase E1 component subunit alpha: SBI_05430, SBI_05443; 2-oxoisovalerate dehydrogenase E1 component subunit beta: SBI_05431, SBI_05444. Then: 3-Methyl-1-hydroxybutyl-ThPP + Enzyme N6-(lipoyl)lysine <=> [Dihydrolipoyllysine-residue (2-methylpropanoyl)transferase] S-(3-methylbutanoyl)dihydrolipoyllysine + Thiamin diphosphate (R07602, EC 1.2.4.4). Catalysed by 2-oxoisovalerate dehydrogenase E1 component subunit alpha: SBI_05430, SBI_05443; 2-oxoisovalerate dehydrogenase E1 component subunit beta: SBI_05431, SBI_05444.
(3) [Dihydrolipoyllysine-residue (2-methylpropanoyl)transferase] S-(3-methylbutanoyl)dihydrolipoyllysine <=> 3-Methylbutanoyl-CoA + Enzyme N6-(dihydrolipoyl)lysine. 3-Methylbutanoyl-CoA + Enzyme N6-(dihydrolipoyl)lysine <=> CoA + [Dihydrolipoyllysine-residue (2-methylpropanoyl)transferase] S-(3-methylbutanoyl)dihydrolipoyllysine (R04097, EC 2.3.1.168). Catalysed by 2-oxoisovalerate dehydrogenase E2 component (dihydrolipoyl transacylase): SBI_05432, SBI_05445.
(4) Enzyme N6-(dihydrolipoyl)lysine <=> Enzyme N6-(lipoyl)lysine. Reaction R07618 (lpdA1, lpdA2, lpdA3), as in step 6 of reaction sequence 3.
(5) From the product of step 3: 3-Methylbutanoyl-CoA <=> 3-Methylcrotonyl-CoA. 3-Methylbutanoyl-CoA + FAD <=> 3-Methylcrotonyl-CoA + FADH2 (R04095, EC 1.3.8.7). Catalysed by acyl-CoA dehydrogenase: fadE14, fadE32, fadE33, fadE36, fadE39, fadE42.
(6) 3-Methylcrotonyl-CoA <=> 3-Methylglutaconyl-CoA. ATP + 3-Methylcrotonyl-CoA + HCO3- <=> ADP + Orthophosphate + 3-Methylglutaconyl-CoA (R04138, EC 6.4.1.4). Catalysed by 3-methylcrotonyl-CoA carboxylase alpha subunit: SBI_06921; 3-methylcrotonyl-CoA carboxylase beta subunit: SBI_06922.
(7) 3-Methylglutaconyl-CoA <=> (S)-3-Hydroxy-3-methylglutaryl-CoA. Reaction R02085. No gene is listed for this step.
(8) (S)-3-Hydroxy-3-methylglutaryl-CoA <=> Acetoacetate. (S)-3-Hydroxy-3-methylglutaryl-CoA <=> Acetyl-CoA + Acetoacetate (R01360, EC 4.1.3.4). Catalysed by hydroxymethylglutaryl-CoA lyase: SBI_06920, SBI_09774.

## Reaction sequence 63 (genes listed for only part of it)
(1) Oxaloacetate + Acetyl-CoA <=> Citrate. Reaction R00351 (SBI_04868, gltA), as in step 1 of reaction sequence 3.
(2) Citrate <=> cis-Aconitate. Reaction R01325 (SBI_03189), as in step 2 of reaction sequence 3.
(3) cis-Aconitate <=> Isocitrate. Reaction R01900 (SBI_03189), as in step 2 of reaction sequence 3.
(4) Isocitrate <=> Oxalosuccinate. Reaction R01899 (SBI_02491), as in step 3 of reaction sequence 3.
(5) Oxalosuccinate <=> 2-Oxoglutarate. Reaction R00268 (SBI_02491), as in step 3 of reaction sequence 3.
(6) 2-Oxoglutarate <=> L-Glutamate. L-Glutamate + NADP+ + H2O <=> 2-Oxoglutarate + Ammonia + NADPH + H+ (R00248, EC 1.4.1.13, 1.4.1.3, 1.4.1.4). Catalysed by glutamate dehydrogenase (NAD(P)+): SBI_07533; glutamate dehydrogenase (NADP+): SBI_00098, SBI_05195; glutamate synthase (NADPH) large chain: gltB (SBI_07946); glutamate synthase (NADPH) small chain: gltD (SBI_07947), SBI_09043.
(7) L-Glutamate <=> L-threo-3-Methylaspartate. L-threo-3-Methylaspartate <=> L-Glutamate (R00262, EC 5.4.99.1). Catalysed by methylaspartate mutase sigma subunit: SBI_00836; methylaspartate mutase epsilon subunit: SBI_00835.
(8) L-threo-3-Methylaspartate <=> Mesaconate. Reaction R03696. No gene is listed for this step.
(9) Mesaconate <=> 2-Methylfumaryl-CoA. Reaction R10904. No gene is listed for this step.
(10) 2-Methylfumaryl-CoA <=> L-erythro-3-Methylmalyl-CoA. Reaction R05076. No gene is listed for this step.
(11) L-erythro-3-Methylmalyl-CoA <=> Glyoxylate. Reaction R00934. No gene is listed for this step.
(12) Glyoxylate + Acetyl-CoA <=> L-Malyl-CoA. Reaction R00473. No gene is listed for this step.
(13) L-Malyl-CoA <=> (S)-Malate. Reaction R10612. No gene is listed for this step.
(14) (S)-Malate <=> Oxaloacetate. Reaction R00342 (SBI_04749), as in step 10 of reaction sequence 3.

## Reaction sequence 64
(1) L-Glutamine <=> Carbamoyl phosphate. Reaction R00575 (carB, carA), as in step 2 of reaction sequence 27.
(2) Carbamoyl phosphate <=> N-Carbamoyl-L-aspartate. Carbamoyl phosphate + L-Aspartate <=> Orthophosphate + N-Carbamoyl-L-aspartate (R01397, EC 2.1.3.2). Catalysed by aspartate carbamoyltransferase catalytic subunit: pyrB (SBI_02364).
(3) N-Carbamoyl-L-aspartate <=> (S)-Dihydroorotate. (S)-Dihydroorotate + H2O <=> N-Carbamoyl-L-aspartate (R01993, EC 3.5.2.3). Catalysed by dihydroorotase: pyrC (SBI_02363).
(4) (S)-Dihydroorotate <=> Orotate. (S)-Dihydroorotate + Fumarate <=> Orotate + Succinate (R01867, EC 1.3.98.1). Catalysed by dihydroorotate dehydrogenase (fumarate): SBI_02815. Alternatively: (S)-Dihydroorotate + Quinone <=> Orotate + Hydroquinone (R01868, EC 1.3.5.2). Catalysed by dihydroorotate dehydrogenase: pyrD (SBI_02359).
(5) Orotate + 5-Phospho-alpha-D-ribose 1-diphosphate <=> Orotidine 5'-phosphate. Orotidine 5'-phosphate + Diphosphate <=> Orotate + 5-Phospho-alpha-D-ribose 1-diphosphate (R01870, EC 2.4.2.10). Catalysed by orotate phosphoribosyltransferase: pyrE (SBI_05674).
(6) Orotidine 5'-phosphate <=> UMP. Orotidine 5'-phosphate <=> UMP + CO2 (R00965, EC 4.1.1.23). Catalysed by orotidine-5'-phosphate decarboxylase: pyrF (SBI_02358).

## Reaction sequence 65 (genes listed for only part of it)
(1) Phenylacetic acid <=> Phenylacetyl-CoA. ATP + Phenylacetic acid + CoA <=> AMP + Diphosphate + Phenylacetyl-CoA (R02539, EC 6.2.1.30). Catalysed by phenylacetate-CoA ligase: SBI_08941.
(2) Phenylacetyl-CoA <=> 2-(1,2-Epoxy-1,2-dihydrophenyl)acetyl-CoA. Phenylacetyl-CoA + Oxygen + NADPH + H+ <=> 2-(1,2-Epoxy-1,2-dihydrophenyl)acetyl-CoA + H2O + NADP+ (R09838, EC 1.14.13.149). Catalysed by ring-1,2-phenylacetyl-CoA epoxidase subunit PaaA: paaA (SBI_05422); ring-1,2-phenylacetyl-CoA epoxidase subunit PaaB: paaB (SBI_05421); ring-1,2-phenylacetyl-CoA epoxidase subunit PaaC: paaC (SBI_05420); ring-1,2-phenylacetyl-CoA epoxidase subunit PaaD: paaD (SBI_05419); ring-1,2-phenylacetyl-CoA epoxidase subunit PaaE: paaE (SBI_05418).
(3) 2-(1,2-Epoxy-1,2-dihydrophenyl)acetyl-CoA <=> 2-Oxepin-2(3H)-ylideneacetyl-CoA (R09837, EC 5.3.3.18). Catalysed by 2-(1,2-epoxy-1,2-dihydrophenyl)acetyl-CoA isomerase: echA7 (SBI_04085), SBI_06292, echA14 (SBI_09839).
(4) 2-Oxepin-2(3H)-ylideneacetyl-CoA <=> 3-Oxo-5,6-dehydrosuberyl-CoA semialdehyde. Reaction R09836. No gene is listed for this step.
(5) 3-Oxo-5,6-dehydrosuberyl-CoA semialdehyde <=> 3-Oxo-5,6-dehydrosuberyl-CoA. Reaction R09820. No gene is listed for this step.
(6) 3-Oxo-5,6-dehydrosuberyl-CoA <=> 5-Carboxy-2-pentenoyl-CoA. 3-Oxo-5,6-dehydrosuberyl-CoA + CoA <=> 5-Carboxy-2-pentenoyl-CoA + Acetyl-CoA (R09839, EC 2.3.1.223). Catalysed by 2-(1,2-epoxy-1,2-dihydrophenyl)acetyl-CoA isomerase: echA7, SBI_06292, echA14.
(7) 5-Carboxy-2-pentenoyl-CoA <=> (3S)-3-Hydroxyadipyl-CoA. 5-Carboxy-2-pentenoyl-CoA + H2O <=> (3S)-3-Hydroxyadipyl-CoA (R06942, EC 4.2.1.17). Catalysed by enoyl-CoA hydratase: echA3, echA6; 3-hydroxyacyl-CoA dehydrogenase / enoyl-CoA hydratase / 3-hydroxybutyryl-CoA epimerase: SBI_02642.
(8) (3S)-3-Hydroxyadipyl-CoA <=> 3-Oxoadipyl-CoA. (3S)-3-Hydroxyadipyl-CoA + NAD+ <=> 3-Oxoadipyl-CoA + NADH + H+ (R06941, EC 1.1.1.157, 1.1.1.35). Catalysed by 3-hydroxybutyryl-CoA dehydrogenase: SBI_01377, SBI_02513, SBI_02832, SBI_03766, SBI_05427, ozmG (SBI_09653), SBI_09848; 3-hydroxyacyl-CoA dehydrogenase / enoyl-CoA hydratase / 3-hydroxybutyryl-CoA epimerase: SBI_02642.
(9) 3-Oxoadipyl-CoA <=> Succinyl-CoA. Succinyl-CoA + Acetyl-CoA <=> CoA + 3-Oxoadipyl-CoA (R00829, EC 2.3.1.16). Catalysed by acetyl-CoA acyltransferase: SBI_01735, SBI_07561, SBI_09838, SBI_03090, SBI_05536, SBI_08650.

## Reaction sequence 66 (genes listed for only part of it)
(1) Phosphoenolpyruvate + D-Erythrose 4-phosphate <=> 2-Dehydro-3-deoxy-D-arabino-heptonate 7-phosphate. Phosphoenolpyruvate + D-Erythrose 4-phosphate + H2O <=> 2-Dehydro-3-deoxy-D-arabino-heptonate 7-phosphate + Orthophosphate (R01826, EC 2.5.1.54). Catalysed by 3-deoxy-7-phosphoheptulonate synthase: aroG (SBI_07845).
(2) 2-Dehydro-3-deoxy-D-arabino-heptonate 7-phosphate <=> 3-Dehydroquinate. 2-Dehydro-3-deoxy-D-arabino-heptonate 7-phosphate <=> 3-Dehydroquinate + Orthophosphate (R03083, EC 4.2.3.4). Catalysed by 3-dehydroquinate synthase: aroB (SBI_02372).
(3) 3-Dehydroquinate <=> 3-Dehydroshikimate. 3-Dehydroquinate <=> 3-Dehydroshikimate + H2O (R03084, EC 4.2.1.10). Catalysed by 3-dehydroquinate dehydratase II: SBI_02371, SBI_07279.
(4) 3-Dehydroshikimate <=> Shikimate. Reaction R02413. No gene is listed for this step.
(5) Shikimate <=> Shikimate 3-phosphate. ATP + Shikimate <=> ADP + Shikimate 3-phosphate (R02412, EC 2.7.1.71). Catalysed by shikimate kinase: SBI_02373.
(6) Shikimate 3-phosphate <=> 5-O-(1-Carboxyvinyl)-3-phosphoshikimate. Phosphoenolpyruvate + Shikimate 3-phosphate <=> Orthophosphate + 5-O-(1-Carboxyvinyl)-3-phosphoshikimate (R03460, EC 2.5.1.19). Catalysed by 3-phosphoshikimate 1-carboxyvinyltransferase: SBI_04014.
(7) 5-O-(1-Carboxyvinyl)-3-phosphoshikimate <=> Chorismate. 5-O-(1-Carboxyvinyl)-3-phosphoshikimate <=> Chorismate + Orthophosphate (R01714, EC 4.2.3.5). Catalysed by chorismate synthase: SBI_02374.

## Reaction sequence 67
(1) Chorismate <=> Anthranilate. Chorismate + Ammonia <=> Anthranilate + Pyruvate + H2O (R00985, EC 4.1.3.27). Catalysed by anthranilate synthase component I: trpE (SBI_07936). Alternatively: Chorismate + L-Glutamine <=> Anthranilate + Pyruvate + L-Glutamate (R00986, EC 4.1.3.27). Catalysed by anthranilate synthase component I: trpE.
(2) Anthranilate <=> N-(5-Phospho-D-ribosyl)anthranilate. N-(5-Phospho-D-ribosyl)anthranilate + Diphosphate <=> Anthranilate + 5-Phospho-alpha-D-ribose 1-diphosphate (R01073, EC 2.4.2.18). Catalysed by anthranilate phosphoribosyltransferase: trpD (SBI_07819).
(3) N-(5-Phospho-D-ribosyl)anthranilate <=> 1-(2-Carboxyphenylamino)-1-deoxy-D-ribulose 5-phosphate (R03509, EC 5.3.1.24). Catalysed by phosphoribosyl isomerase A: hisA.
(4) 1-(2-Carboxyphenylamino)-1-deoxy-D-ribulose 5-phosphate <=> Indoleglycerol phosphate. 1-(2-Carboxyphenylamino)-1-deoxy-D-ribulose 5-phosphate <=> Indoleglycerol phosphate + CO2 + H2O (R03508, EC 4.1.1.48). Catalysed by indole-3-glycerol phosphate synthase: trpC (SBI_07940).
(5) Indoleglycerol phosphate <=> L-Tryptophan. L-Serine + Indoleglycerol phosphate <=> L-Tryptophan + D-Glyceraldehyde 3-phosphate + H2O (R02722, EC 4.2.1.20). Catalysed by tryptophan synthase alpha chain: trpA (SBI_07942); tryptophan synthase beta chain: trpB (SBI_07941).

## Reaction sequence 68
(1) 5-Amino-6-(1-D-ribitylamino)uracil <=> 5-Amino-5-(4-hydroxybenzyl)-6-(D-ribitylimino)-5,6-dihydrouracil. 5-Amino-6-(1-D-ribitylamino)uracil + L-Tyrosine + S-Adenosyl-L-methionine <=> 5-Amino-5-(4-hydroxybenzyl)-6-(D-ribitylimino)-5,6-dihydrouracil + Iminoglycine + L-Methionine + 5'-Deoxyadenosine (R12161, EC 2.5.1.147). Catalysed by FO synthase: fbiC (SBI_06333).
(2) 5-Amino-5-(4-hydroxybenzyl)-6-(D-ribitylimino)-5,6-dihydrouracil <=> 7,8-Didemethyl-8-hydroxy-5-deazariboflavin. 5-Amino-5-(4-hydroxybenzyl)-6-(D-ribitylimino)-5,6-dihydrouracil + S-Adenosyl-L-methionine <=> 7,8-Didemethyl-8-hydroxy-5-deazariboflavin + Ammonia + L-Methionine + 5'-Deoxyadenosine (R12162, EC 4.3.1.32). Catalysed by FO synthase: fbiC.
(3) New starting compound: (2S)-2-Phospholactate <=> (2S)-Lactyl-2-diphospho-5'-guanosine. (2S)-2-Phospholactate + GTP <=> (2S)-Lactyl-2-diphospho-5'-guanosine + Diphosphate (R09397, EC 2.7.7.68). Catalysed by 2-phospho-L-lactate/phosphoenolpyruvate guanylyltransferase: SBI_03506.
(4) (2S)-Lactyl-2-diphospho-5'-guanosine + 7,8-Didemethyl-8-hydroxy-5-deazariboflavin <=> Coenzyme F420-0. 7,8-Didemethyl-8-hydroxy-5-deazariboflavin + (2S)-Lactyl-2-diphospho-5'-guanosine <=> Coenzyme F420-0 + GMP (R09398, EC 2.7.8.28). Catalysed by LPPG:FO 2-phospho-L-lactate transferase: SBI_04465.
(5) Coenzyme F420-0 <=> Coenzyme F420-1. Coenzyme F420-0 + GTP + L-Glutamate <=> Coenzyme F420-1 + GDP + Orthophosphate (R09399, EC 6.3.2.31). Catalysed by dehydro coenzyme F420 reductase / coenzyme F420-0:L-glutamate ligase / coenzyme F420-1:gamma-L-glutamate ligase: SBI_04466.
(6) Coenzyme F420-1 <=> Coenzyme F420. Coenzyme F420-1 + GTP + L-Glutamate <=> Coenzyme F420 + GDP + Orthophosphate (R09400, EC 6.3.2.34). Catalysed by dehydro coenzyme F420 reductase / coenzyme F420-0:L-glutamate ligase / coenzyme F420-1:gamma-L-glutamate ligase: SBI_04466.

## Reaction sequence 69 (genes listed for only part of it)
(1) Malonyl-[acyl-carrier protein] <=> Malonyl-[acp] methyl ester. Reaction R09543. No gene is listed for this step.
(2) Malonyl-[acp] methyl ester <=> 3-Ketoglutaryl-[acp] methyl ester. Malonyl-[acp] methyl ester + Malonyl-[acyl-carrier protein] <=> 3-Ketoglutaryl-[acp] methyl ester + CO2 + Acyl-carrier protein (R10115, EC 2.3.1.179). Catalysed by 3-oxoacyl-[acyl-carrier-protein] synthase II: SBI_00523, SBI_01374, SBI_01609, SBI_02492, SBI_02599, SBI_02600, SBI_02602, SBI_06743, SBI_06745, SBI_06747, SBI_06748, SBI_06754, SBI_06795, SBI_06796, SBI_07451.
(3) 3-Ketoglutaryl-[acp] methyl ester <=> 3-Hydroxyglutaryl-[acp] methyl ester. 3-Ketoglutaryl-[acp] methyl ester + NADPH + H+ <=> 3-Hydroxyglutaryl-[acp] methyl ester + NADP+ (R10116, EC 1.1.1.100). Catalysed by 3-oxoacyl-[acyl-carrier protein] reductase: SBI_00065, milF, SBI_00751, SBI_01737, SBI_02598, SBI_02687, SBI_03348, fabG, SBI_06472, SBI_06758, SBI_06794, SBI_07061, SBI_08158, SBI_08181, SBI_08600, SBI_08766, SBI_09144, SBI_09460, SBI_09697.
(4) 3-Hydroxyglutaryl-[acp] methyl ester <=> Enoylglutaryl-[acp] methyl ester. 3-Hydroxyglutaryl-[acp] methyl ester <=> Enoylglutaryl-[acp] methyl ester + H2O (R10117, EC 4.2.1.59). Catalysed by 3-hydroxyacyl-[acyl-carrier-protein] dehydratase: SBI_02601, SBI_02603.
(5) Enoylglutaryl-[acp] methyl ester <=> Glutaryl-[acp] methyl ester. Reaction R10118. No gene is listed for this step.
(6) Glutaryl-[acp] methyl ester <=> 3-Ketopimeloyl-[acp] methyl ester. Glutaryl-[acp] methyl ester + Malonyl-[acyl-carrier protein] <=> 3-Ketopimeloyl-[acp] methyl ester + CO2 + Acyl-carrier protein (R10119, EC 2.3.1.179). Catalysed by 3-oxoacyl-[acyl-carrier-protein] synthase II: SBI_00523, SBI_01374, SBI_01609, SBI_02492, SBI_02599, SBI_02600, SBI_02602, SBI_06743, SBI_06745, SBI_06747, SBI_06748, SBI_06754, SBI_06795, SBI_06796, SBI_07451.
(7) 3-Ketopimeloyl-[acp] methyl ester <=> 3-Hydroxypimeloyl-[acp] methyl ester. 3-Ketopimeloyl-[acp] methyl ester + NADPH + H+ <=> 3-Hydroxypimeloyl-[acp] methyl ester + NADP+ (R10120, EC 1.1.1.100). Catalysed by 3-oxoacyl-[acyl-carrier protein] reductase: SBI_00065, milF, SBI_00751, SBI_01737, SBI_02598, SBI_02687, SBI_03348, fabG, SBI_06472, SBI_06758, SBI_06794, SBI_07061, SBI_08158, SBI_08181, SBI_08600, SBI_08766, SBI_09144, SBI_09460, SBI_09697.
(8) 3-Hydroxypimeloyl-[acp] methyl ester <=> Enoylpimeloyl-[acp] methyl ester. 3-Hydroxypimeloyl-[acp] methyl ester <=> Enoylpimeloyl-[acp] methyl ester + H2O (R10121, EC 4.2.1.59). Catalysed by 3-hydroxyacyl-[acyl-carrier-protein] dehydratase: SBI_02601, SBI_02603.
(9) Enoylpimeloyl-[acp] methyl ester <=> Pimeloyl-[acyl-carrier protein] methyl ester. Reaction R10122. No gene is listed for this step.
(10) Pimeloyl-[acyl-carrier protein] methyl ester <=> Pimeloyl-[acyl-carrier protein]. Reaction R09725. No gene is listed for this step.

## Reaction sequence 70 (genes listed for only part of it)
(1) L-Lysine <=> Cadaverine. L-Lysine <=> Cadaverine + CO2 (R00462, EC 4.1.1.18). Catalysed by lysine decarboxylase: SBI_06456.
(2) Cadaverine <=> 5-Aminopentanal. Cadaverine + 2-Oxoglutarate <=> 5-Aminopentanal + L-Glutamate (R12214, EC 2.6.1.82). Catalysed by putrescine aminotransferase: SBI_01944.
(3) 5-Aminopentanal <=> 5-Aminopentanoate. 5-Aminopentanal + NAD+ + H2O <=> 5-Aminopentanoate + NADH + H+ (R12215, EC 1.2.1.19). Catalysed by aminobutyraldehyde dehydrogenase: SBI_01548.
(4) 5-Aminopentanoate <=> 5-Oxopentanoate. Reaction R02274 (SBI_03429), as in step 3 of reaction sequence 61.
(5) 5-Oxopentanoate <=> Glutarate. Reaction R02401 (SBI_00393, SBI_00432, gabD2), as in step 4 of reaction sequence 61.
(6) Glutarate + 2-Oxoglutarate <=> (S)-2-Hydroxyglutarate + Succinate. Reaction R12216. No gene is listed for this step.
(7) (S)-2-Hydroxyglutarate <=> 2-Oxoglutarate. Reaction R12217 (SBI_05775), as in step 6 of reaction sequence 61.

## Reaction sequence 71 (genes listed for only part of it)
(1) L-Tryptophan <=> L-Formylkynurenine. L-Tryptophan + Oxygen <=> L-Formylkynurenine (R00678, EC 1.13.11.11). Catalysed by tryptophan 2,3-dioxygenase: SBI_00212, tdo (SBI_05678).
(2) L-Formylkynurenine <=> L-Kynurenine. L-Formylkynurenine + H2O <=> Formate + L-Kynurenine (R01959, EC 3.5.1.9). Catalysed by arylformamidase: SBI_00211; arylformamidase: SBI_01423.
(3) L-Kynurenine <=> 3-Hydroxy-L-kynurenine. Reaction R01960. No gene is listed for this step.
(4) 3-Hydroxy-L-kynurenine <=> 3-Hydroxyanthranilate. 3-Hydroxy-L-kynurenine + H2O <=> 3-Hydroxyanthranilate + L-Alanine (R02668, EC 3.7.1.3). Catalysed by kynureninase: SBI_00213, SBI_05679.
(5) 3-Hydroxyanthranilate <=> 2-Amino-3-carboxymuconate semialdehyde. Reaction R02665. No gene is listed for this step.
(6) 2-Amino-3-carboxymuconate semialdehyde <=> Quinolinate. Quinolinate + H2O <=> 2-Amino-3-carboxymuconate semialdehyde (R04293). Non-enzymatic.
(7) Quinolinate <=> Nicotinate D-ribonucleotide. Reaction R03348 (SBI_05945), as in step 3 of reaction sequence 30.
(8) Nicotinate D-ribonucleotide <=> Deamino-NAD+. Reaction R03005 (nadD), as in step 4 of reaction sequence 30.
(9) Deamino-NAD+ <=> NAD+. Reaction R00257 (SBI_07704, SBI_08976), as in step 5 of reaction sequence 30.

## Reaction sequence 72 (genes listed for only part of it)
(1) Sulfur-carrier protein <=> Adenylyl-[sulfur-carrier protein]. Reaction R07459. No gene is listed for this step.
(2) Adenylyl-[sulfur-carrier protein] <=> Thiocarboxy-[sulfur-carrier protein]. Reaction R07461. No gene is listed for this step.
(3) New starting compound: Glycine <=> Iminoglycine. Glycine + Oxygen <=> Iminoglycine + Hydrogen peroxide (R07463, EC 1.4.3.19). Catalysed by glycine oxidase: goxB (SBI_07855).
(4) 1-Deoxy-D-xylulose 5-phosphate + Iminoglycine + Thiocarboxy-[sulfur-carrier protein] <=> 2-[(2R,5Z)-2-Carboxy-4-methylthiazol-5(2H)-ylidene]ethyl phosphate. 1-Deoxy-D-xylulose 5-phosphate + Iminoglycine + Thiocarboxy-[sulfur-carrier protein] <=> 2-[(2R,5Z)-2-Carboxy-4-methylthiazol-5(2H)-ylidene]ethyl phosphate + Sulfur-carrier protein + 2 H2O (R10247, EC 2.8.1.10). Catalysed by thiazole synthase: thiG (SBI_07853).
(5) 2-[(2R,5Z)-2-Carboxy-4-methylthiazol-5(2H)-ylidene]ethyl phosphate <=> 2-(2-Carboxy-4-methylthiazol-5-yl)ethyl phosphate. Reaction R09977. No gene is listed for this step.
(6) New starting compound: Aminoimidazole ribotide <=> 4-Amino-2-methyl-5-(phosphooxymethyl)pyrimidine. Aminoimidazole ribotide + S-Adenosyl-L-methionine <=> 4-Amino-2-methyl-5-(phosphooxymethyl)pyrimidine + 5'-Deoxyadenosine + L-Methionine + Formate + CO (R03472, EC 4.1.99.17). Catalysed by phosphomethylpyrimidine synthase: SBI_05327.
(7) 4-Amino-2-methyl-5-(phosphooxymethyl)pyrimidine <=> 4-Amino-5-hydroxymethyl-2-methylpyrimidine diphosphate. ATP + 4-Amino-2-methyl-5-(phosphooxymethyl)pyrimidine <=> ADP + 4-Amino-5-hydroxymethyl-2-methylpyrimidine diphosphate (R04509, EC 2.7.4.7). Catalysed by hydroxymethylpyrimidine/phosphomethylpyrimidine kinase: SBI_03499.
(8) 4-Amino-5-hydroxymethyl-2-methylpyrimidine diphosphate + 2-(2-Carboxy-4-methylthiazol-5-yl)ethyl phosphate <=> Thiamin monophosphate. 4-Amino-5-hydroxymethyl-2-methylpyrimidine diphosphate + 2-(2-Carboxy-4-methylthiazol-5-yl)ethyl phosphate <=> Thiamin monophosphate + Diphosphate + CO2 (R10712, EC 2.5.1.3). Catalysed by thiamine-phosphate pyrophosphorylase: thiE (SBI_07858).
(9) Thiamin monophosphate <=> Thiamin diphosphate. ATP + Thiamin monophosphate <=> ADP + Thiamin diphosphate (R00617, EC 2.7.4.16). Catalysed by thiamine-monophosphate kinase: thiL (SBI_03500).

## Reaction sequence 73 (genes listed for only part of it)
(1) GTP <=> Formamidopyrimidine nucleoside triphosphate. Reaction R00428 (SBI_01835, folE), as in step 1 of reaction sequence 57.
(2) Formamidopyrimidine nucleoside triphosphate <=> 2,5-Diaminopyrimidine nucleoside triphosphate. Reaction R05046 (SBI_01835, folE), as in step 2 of reaction sequence 57.
(3) 2,5-Diaminopyrimidine nucleoside triphosphate <=> 2,5-Diamino-6-(5'-triphosphoryl-3',4'-trihydroxy-2'-oxopentyl)-amino-4-oxopyrimidine. Reaction R05048 (SBI_01835, folE), as in step 3 of reaction sequence 57.
(4) 2,5-Diamino-6-(5'-triphosphoryl-3',4'-trihydroxy-2'-oxopentyl)-amino-4-oxopyrimidine <=> 7,8-Dihydroneopterin 3'-triphosphate. Reaction R04639 (SBI_01835, folE), as in step 4 of reaction sequence 57.
(5) 7,8-Dihydroneopterin 3'-triphosphate <=> 6-Carboxy-5,6,7,8-tetrahydropterin. 7,8-Dihydroneopterin 3'-triphosphate + H2O <=> 6-Carboxy-5,6,7,8-tetrahydropterin + Acetaldehyde + Triphosphate (R09959, EC 4.1.2.50). Catalysed by 6-pyruvoyltetrahydropterin/6-carboxytetrahydropterin synthase: SBI_01833.
(6) 6-Carboxy-5,6,7,8-tetrahydropterin <=> 7-Carboxy-7-carbaguanine. 6-Carboxy-5,6,7,8-tetrahydropterin <=> 7-Carboxy-7-carbaguanine + Ammonia (R10002, EC 4.3.99.3). Catalysed by 7-carboxy-7-deazaguanine synthase: SBI_01834.
(7) 7-Carboxy-7-carbaguanine <=> 7-Cyano-7-carbaguanine. Reaction R09978. No gene is listed for this step.
(8) 7-Cyano-7-carbaguanine <=> 7-Aminomethyl-7-carbaguanine. Reaction R07605. No gene is listed for this step.

## Reaction sequence 74 (genes listed for only part of it)
(1) L-Tryptophan <=> L-Formylkynurenine. Reaction R00678 (SBI_00212, tdo), as in step 1 of reaction sequence 71.
(2) L-Formylkynurenine <=> L-Kynurenine. Reaction R01959 (SBI_00211, SBI_01423), as in step 2 of reaction sequence 71.
(3) L-Kynurenine <=> 3-Hydroxy-L-kynurenine. Reaction R01960. No gene is listed for this step.
(4) 3-Hydroxy-L-kynurenine <=> 3-Hydroxyanthranilate. Reaction R02668 (SBI_00213, SBI_05679), as in step 4 of reaction sequence 71.
(5) 3-Hydroxyanthranilate <=> 2-Amino-3-carboxymuconate semialdehyde. Reaction R02665. No gene is listed for this step.
(6) 2-Amino-3-carboxymuconate semialdehyde <=> 2-Aminomuconate semialdehyde. 2-Amino-3-carboxymuconate semialdehyde <=> 2-Aminomuconate semialdehyde + CO2 (R04323, EC 4.1.1.45). Catalysed by aminocarboxymuconate-semialdehyde decarboxylase: SBI_01582.
(7) 2-Aminomuconate semialdehyde <=> 2-Aminomuconate. 2-Aminomuconate semialdehyde + NAD+ + H2O <=> 2-Aminomuconate + H+ + NADH (R03889, EC 1.2.1.32). Catalysed by aminomuconate-semialdehyde/2-hydroxymuconate-6-semialdehyde dehydrogenase: SBI_01538.

## Reaction sequence 75 (genes listed for only part of it)
(1) Chorismate <=> 4-Hydroxybenzoate. Reaction R01302. No gene is listed for this step.
(2) 4-Hydroxybenzoate + all-trans-Polyprenyl diphosphate <=> 4-Hydroxy-3-polyprenylbenzoate. all-trans-Polyprenyl diphosphate + 4-Hydroxybenzoate <=> 4-Hydroxy-3-polyprenylbenzoate + Diphosphate (R05000, EC 2.5.1.39). Catalysed by 4-hydroxybenzoate polyprenyltransferase: ubiA (SBI_06073), SBI_09735.
(3) 4-Hydroxy-3-polyprenylbenzoate <=> 2-Polyprenylphenol. 2-Polyprenylphenol + CO2 <=> 4-Hydroxy-3-polyprenylbenzoate (R04985, EC 4.1.1.98). Catalysed by 4-hydroxy-3-polyprenylbenzoate decarboxylase: ubiX (SBI_06072); flavin prenyltransferase: ubiD (SBI_06074).
(4) 2-Polyprenylphenol <=> 2-Polyprenyl-6-hydroxyphenol. Reaction R08768. No gene is listed for this step.
(5) 2-Polyprenyl-6-hydroxyphenol <=> 2-Polyprenyl-6-methoxyphenol. 2-Polyprenyl-6-hydroxyphenol + S-Adenosyl-L-methionine <=> 2-Polyprenyl-6-methoxyphenol + S-Adenosyl-L-homocysteine (R08769, EC 2.1.1.222). Catalysed by 2-polyprenyl-6-hydroxyphenyl methylase / 3-demethylubiquinone-9 3-methyltransferase: SBI_00216, SBI_09094.
(6) 2-Polyprenyl-6-methoxyphenol <=> 2-Methoxy-6-all-trans-polyprenyl-1,4-benzoquinol. Reaction R12658. No gene is listed for this step.
(7) 2-Methoxy-6-all-trans-polyprenyl-1,4-benzoquinol <=> 5-Methoxy-2-methyl-3-(all-trans-polyprenyl)benzene-1,4-diol. S-Adenosyl-L-methionine + 2-Methoxy-6-all-trans-polyprenyl-1,4-benzoquinol <=> S-Adenosyl-L-homocysteine + 5-Methoxy-2-methyl-3-(all-trans-polyprenyl)benzene-1,4-diol (R09737, EC 2.1.1.201). Catalysed by demethylmenaquinone methyltransferase / 2-methoxy-6-polyprenyl-1,4-benzoquinol methylase: ubiE (SBI_06094).
(8) 5-Methoxy-2-methyl-3-(all-trans-polyprenyl)benzene-1,4-diol <=> 3-Demethylubiquinol. Reaction R12067. No gene is listed for this step.
(9) 3-Demethylubiquinol <=> Ubiquinol. S-Adenosyl-L-methionine + 3-Demethylubiquinol <=> S-Adenosyl-L-homocysteine + Ubiquinol (R12657, EC 2.1.1.64). Catalysed by 2-polyprenyl-6-hydroxyphenyl methylase / 3-demethylubiquinone-9 3-methyltransferase: SBI_00216, SBI_09094.

## Reaction sequence 76
(1) L-Valine <=> 3-Methyl-2-oxobutanoic acid. Reaction R01214 (SBI_02425, SBI_03530), as in step 5 of reaction sequence 6.
(2) 3-Methyl-2-oxobutanoic acid <=> 2-Dehydropantoate. 5,10-Methylenetetrahydrofolate + 3-Methyl-2-oxobutanoic acid + H2O <=> Tetrahydrofolate + 2-Dehydropantoate (R01226, EC 2.1.2.11). Catalysed by 3-methyl-2-oxobutanoate hydroxymethyltransferase: panB (SBI_07697).
(3) 2-Dehydropantoate <=> (R)-Pantoate. (R)-Pantoate + NADP+ <=> 2-Dehydropantoate + NADPH + H+ (R02472, EC 1.1.1.169). Catalysed by 2-dehydropantoate 2-reductase: SBI_06014, SBI_08725.
(4) New starting compound: L-Aspartate <=> beta-Alanine. L-Aspartate <=> beta-Alanine + CO2 (R00489, EC 4.1.1.15). Catalysed by glutamate decarboxylase: SBI_05911.
(5) (R)-Pantoate + beta-Alanine <=> Pantothenate. ATP + (R)-Pantoate + beta-Alanine <=> AMP + Diphosphate + Pantothenate (R02473, EC 6.3.2.1). Catalysed by pantoate--beta-alanine ligase: SBI_05943.

## Reaction sequence 77 (genes listed for only part of it)
(1) trans-Cinnamate <=> cis-3-(3-Carboxyethenyl)-3,5-cyclohexadiene-1,2-diol. trans-Cinnamate + Oxygen + NADH + H+ <=> cis-3-(3-Carboxyethenyl)-3,5-cyclohexadiene-1,2-diol + NAD+ (R06783, EC 1.14.12.19). Catalysed by 3-phenylpropionate/trans-cinnamate dioxygenase ferredoxin reductase component: SBI_00328, SBI_00378, fprD (SBI_07356), fprE (SBI_07856); 3-phenylpropionate/trans-cinnamate dioxygenase ferredoxin component: SBI_00365, hcaC (SBI_08050).
(2) cis-3-(3-Carboxyethenyl)-3,5-cyclohexadiene-1,2-diol <=> trans-2,3-Dihydroxycinnamate. Reaction R06785. No gene is listed for this step.

The pathway described above: Metabolic pathways - Streptomyces bingchenggensis
KEGG pathway sbh01100
